A KEGG organism pathway
Organism: Pseudomonas aeruginosa NCGM2.S1 (Prokaryotes > Bacteria > other Gammaproteobacteria > Pseudomonas)
The steps and any description are KEGG's general ones. This genome's genes are matched to them by orthology.

Reaction sequence 1
Step 1: 5-Phospho-alpha-D-ribose 1-diphosphate <=> 1-(5-Phospho-D-ribosyl)-ATP. 1-(5-Phospho-D-ribosyl)-ATP + Diphosphate <=> ATP + 5-Phospho-alpha-D-ribose 1-diphosphate (R01071, EC 2.4.2.17). Catalysed by ATP phosphoribosyltransferase: hisG (NCGM2_1153); ATP phosphoribosyltransferase regulatory subunit: hisZ (NCGM2_0581).
Step 2: 1-(5-Phospho-D-ribosyl)-ATP => Phosphoribosyl-AMP. 1-(5-Phospho-D-ribosyl)-ATP + H2O <=> Phosphoribosyl-AMP + Diphosphate (R04035, EC 3.6.1.31). Catalysed by phosphoribosyl-ATP pyrophosphohydrolase: hisE (NCGM2_0444).
Step 3: Phosphoribosyl-AMP => 5-(5-Phospho-D-ribosylaminoformimino)-1-(5-phosphoribosyl)-imidazole-4-carboxamide. Phosphoribosyl-AMP + H2O <=> 5-(5-Phospho-D-ribosylaminoformimino)-1-(5-phosphoribosyl)-imidazole-4-carboxamide (R04037, EC 3.5.4.19). Catalysed by phosphoribosyl-AMP cyclohydrolase: hisI (NCGM2_0445).
Step 4: 5-(5-Phospho-D-ribosylaminoformimino)-1-(5-phosphoribosyl)-imidazole-4-carboxamide <=> N-(5'-Phospho-D-1'-ribulosylformimino)-5-amino-1-(5''-phospho-D-ribosyl)-4-imidazolecarboxamide (R04640, EC 5.3.1.16). Catalysed by phosphoribosylformimino-5-aminoimidazole carboxamide ribotide isomerase: hisA (NCGM2_0368).
Step 5: N-(5'-Phospho-D-1'-ribulosylformimino)-5-amino-1-(5''-phospho-D-ribosyl)-4-imidazolecarboxamide => D-erythro-1-(Imidazol-4-yl)glycerol 3-phosphate. N-(5'-Phospho-D-1'-ribulosylformimino)-5-amino-1-(5''-phospho-D-ribosyl)-4-imidazolecarboxamide + L-Glutamine <=> D-erythro-1-(Imidazol-4-yl)glycerol 3-phosphate + 1-(5'-Phosphoribosyl)-5-amino-4-imidazolecarboxamide + L-Glutamate (R04558, EC 4.3.2.10). Catalysed by imidazole glycerol-phosphate synthase subunit HisF: hisF1 (NCGM2_0369); imidazole glycerol-phosphate synthase subunit HisH: hisH (NCGM2_0366).
Step 6: D-erythro-1-(Imidazol-4-yl)glycerol 3-phosphate => 3-(Imidazol-4-yl)-2-oxopropyl phosphate. D-erythro-1-(Imidazol-4-yl)glycerol 3-phosphate <=> 3-(Imidazol-4-yl)-2-oxopropyl phosphate + H2O (R03457, EC 4.2.1.19). Catalysed by imidazoleglycerol-phosphate dehydratase: hisB (NCGM2_0365).
Step 7: 3-(Imidazol-4-yl)-2-oxopropyl phosphate <=> L-Histidinol phosphate. L-Histidinol phosphate + 2-Oxoglutarate <=> 3-(Imidazol-4-yl)-2-oxopropyl phosphate + L-Glutamate (R03243, EC 2.6.1.9). Catalysed by histidinol-phosphate aminotransferase: hisC1 (NCGM2_1156), hisC (NCGM2_3539), hisC2 (NCGM2_4276).
Step 8: L-Histidinol phosphate => L-Histidinol. L-Histidinol phosphate + H2O <=> L-Histidinol + Orthophosphate (R03013, EC 3.1.3.15). Catalysed by histidinol-phosphatase: NCGM2_2015, NCGM2_5868.
Step 9: L-Histidinol => L-Histidinal. L-Histidinol + NAD+ <=> L-Histidinal + NADH + H+ (R03012, EC 1.1.1.23). Catalysed by histidinol dehydrogenase: hisD (NCGM2_1155).
Step 10: L-Histidinal => L-Histidine. L-Histidinal + H2O + NAD+ <=> L-Histidine + NADH + H+ (R01163, EC 1.1.1.23). Catalysed by histidinol dehydrogenase: hisD.

Reaction sequence 2
Step 1: L-Histidine => Urocanate. L-Histidine <=> Urocanate + Ammonia (R01168, EC 4.3.1.3). Catalysed by histidine ammonia-lyase: hutH (NCGM2_0412), NCGM2_0417.
Step 2: Urocanate => 4-Imidazolone-5-propanoate. 4-Imidazolone-5-propanoate <=> Urocanate + H2O (R02914, EC 4.2.1.49). Catalysed by urocanate hydratase: hutU (NCGM2_0410).
Step 3: 4-Imidazolone-5-propanoate => N-Formimino-L-glutamate. 4-Imidazolone-5-propanoate + H2O <=> N-Formimino-L-glutamate (R02288, EC 3.5.2.7). Catalysed by imidazolonepropionase: hutI (NCGM2_0418).
Step 4: N-Formimino-L-glutamate => N-Formyl-L-glutamate. N-Formimino-L-glutamate + H2O <=> N-Formyl-L-glutamate + Ammonia (R02286, EC 3.5.3.13). Catalysed by formimidoylglutamate deiminase: NCGM2_0404.
Step 5: N-Formyl-L-glutamate => L-Glutamate. N-Formyl-L-glutamate + H2O <=> Formate + L-Glutamate (R00525, EC 3.5.1.68). Catalysed by N-formylglutamate deformylase: hutG (NCGM2_0419).
* Alternative to steps 4-5: N-Formimino-L-glutamate => L-Glutamate. N-Formimino-L-glutamate + H2O <=> L-Glutamate + Formamide (R02285, EC 3.5.3.8). Catalysed by formiminoglutamase: hutG (NCGM2_4286).

Further reactions
* L-Glutamate + L-Cysteine => gamma-L-Glutamyl-L-cysteine. ATP + L-Glutamate + L-Cysteine <=> ADP + Orthophosphate + gamma-L-Glutamyl-L-cysteine (R00894, EC 6.3.2.2). Catalysed by glutamate---cysteine ligase: gshA (NCGM2_5963).
* Imidazole-4-acetaldehyde => Imidazole-4-acetate. Imidazole-4-acetaldehyde + NAD+ + H2O <=> Imidazole-4-acetate + NADH + H+ (R04065, EC 1.2.1.3). Catalysed by aldehyde dehydrogenase (NAD+): pchA (NCGM2_0626).
* N-Methylhistamine => Methylimidazole acetaldehyde. N-Methylhistamine + H2O + Oxygen <=> Methylimidazole acetaldehyde + Ammonia + Hydrogen peroxide (R04674, EC 1.4.3.4). Catalysed by monoamine oxidase: NCGM2_5776.

The pathway described above: Histidine metabolism - Pseudomonas aeruginosa NCGM2.S1
KEGG pathway pnc00340
Class: Metabolism > Amino acid metabolism

Modules complete in this genome
* Histidine biosynthesis, PRPP => histidine (M00026)
* Histidine degradation, histidine => N-formiminoglutamate => glutamate (M00045)
